Cardiolipin Biosynthesis CL(14:0/18:2(9Z,12Z)/18:2(9Z,12Z)/18:0) (PW202856)

Organism: Homo sapiens
Category: Metabolic

Description
Cardiolipin (CL) is an important component of the inner mitochondrial membrane where it constitutes about 20% of the total lipid composition. It is essential for the optimal function of numerous enzymes that are involved in mitochondrial energy metabolism (Wikipedia). Cardiolipin biosynthesis occurs mainly in the mitochondria, but there also exists an alternative synthesis route for CDP-diacylglycerol that takes place in the endoplasmic reticulum. This second route may supplement this pathway. All membrane-localized enzymes are coloured dark green in the image. First, dihydroxyacetone phosphate (or glycerone phosphate) from glycolysis is used by the cytosolic enzyme glycerol-3-phosphate dehydrogenase [NAD(+)] to synthesize sn-glycerol 3-phosphate. Second, the mitochondrial outer membrane enzyme glycerol-3-phosphate acyltransferase esterifies an acyl-group to the sn-1 position of sn-glycerol 3-phosphate to form 1-acyl-sn-glycerol 3-phosphate (lysophosphatidic acid or LPA). Third, the enzyme 1-acyl-sn-glycerol-3-phosphate acyltransferase converts LPA into phosphatidic acid (PA or 1,2-diacyl-sn-glycerol 3-phosphate) by esterifying an acyl-group to the sn-2 position of the glycerol backbone. PA is then transferred to the inner mitochondrial membrane to continue cardiolipin synthesis. Fourth, magnesium-dependent phosphatidate cytidylyltransferase catalyzes the conversion of PA into CDP-diacylglycerol. Fifth, CDP-diacylglycerol--glycerol-3-phosphate 3-phosphatidyltransferase synthesizes phosphatidylglycerophosphate (PGP). Sixth, phosphatidylglycerophosphatase and protein-tyrosine phosphatase dephosphorylates PGP to form phosphatidylglycerol (PG). Last, cardiolipin synthase catalyzes the synthesis of cardiolipin by transferring a phosphatidyl group from a second CDP-diacylglycerol to PG. It requires a divalent metal cation cofactor.

Reactions among these elements
1. Dihydroxyacetone phosphate + NADH => Glycerol 3-phosphate + NAD; catalyst: Glycerol-3-phosphate dehydrogenase [NAD(+)], cytoplasmic (GPD1)
2. CDP-DG(14:0/18:2(9Z,12Z)) + Glycerol 3-phosphate => PGP(14:0/18:2(9Z,12Z)) + Cytidine monophosphate; catalyst: CDP-diacylglycerol--glycerol-3-phosphate 3-phosphatidyltransferase, mitochondrial
3. Tetradecanoyl-CoA  + Glycerol 3-phosphate => Coenzyme A + LysoPA(14:0/0:0); catalyst: Glycerol-3-phosphate acyltransferase (GPAM), glycerol-3-phosphate acyltransferase
4. LysoPA(14:0/0:0) + Linoleoyl-CoA => Coenzyme A + PA(14:0/18:2(9Z,12Z)); catalyst: 1-Acyl-sn-glycerol-3-phosphate acyltransferase epsilon

Proteins
Glycerol-3-phosphate dehydrogenase [NAD(+)], cytoplasmic (GPD1, P21695); 1-Acyl-sn-glycerol-3-phosphate acyltransferase epsilon (AGPAT5, Q9NUQ2); Phosphatidate cytidylyltransferase 2 (CDS2, O95674); CDP-diacylglycerol--glycerol-3-phosphate 3-phosphatidyltransferase, mitochondrial (PGS1, Q32NB8); Phosphatidylglycerophosphatase and protein-tyrosine phosphatase 1 (PTPMT1, Q8WUK0); Cardiolipin synthase (CRLS1, Q9UJA2); Glycerol-3-phosphate acyltransferase

Genes in the diagram
GPAM

Metabolites
CDP-DG(14:0/18:2(9Z,12Z)); CDP-DG(18:2(9Z,12Z)/18:0); Coenzyme A; Cytidine monophosphate; Cytidine triphosphate; Dihydroxyacetone phosphate; Glycerol 3-phosphate; Hydrogen Ion; Linoleoyl-CoA; LysoPA(14:0/0:0); NAD; NADH; PA(14:0/18:2(9Z,12Z)); PG(16:0/16:0); PGP(14:0/18:2(9Z,12Z)); Phosphate; Pyrophosphate; Tetradecanoyl-CoA ; Water

References
PMID 16678169, PMID 21173190, PMID 22409430, PMID 18238778, PMID 16460752